Model Exported from COBRA Toolbox (hongzhonglu/yeast_GEM_multi_omics_analysis): tRNA metabolism
Organism: Saccharomyces cerevisiae S288C
27 reactions and 27 genes.

- ATP + L-arginine + tRNA(Arg) -> AMP + Arg-tRNA(Arg) + diphosphate in the cytoplasm. arginyl-tRNA synthetase, encoded by YDR341C.
- ATP + L-asparagine + tRNA(Asn) -> AMP + Asn-tRNA(Asn) + diphosphate in the cytoplasm. Asparaginyl-tRNA synthetase, encoded by DED81.
- ATP + L-asparagine + tRNA(Asn) -> AMP + Asn-tRNA(Asn) + diphosphate in the cytoplasm. asparaginyl-tRNA synthetase, miotchondrial, encoded by SLM5.
- ATP + L-aspartate + tRNA(Asp) -> AMP + Asp-tRNA(Asp) + diphosphate in the cytoplasm. Aspartyl-tRNA synthetase, encoded by DPS1.
- ATP + L-cysteine + tRNA(Cys) -> AMP + Cys-tRNA(Cys) + diphosphate in the cytoplasm. cysteinyl-tRNA synthetase, encoded by CRS1.
- ATP + L-glutamine + tRNA(Gln) -> AMP + diphosphate + Gln-tRNA(Gln) in the cytoplasm. glutaminyl-tRNA synthetase, encoded by GLN4.
- ATP + L-glutamate + tRNA(Glu) -> AMP + diphosphate + Glu-tRNA(Glu) in the cytoplasm. glutamyl-tRNA synthetase, encoded by GUS1.
- ATP + L-histidine + tRNA(His) -> AMP + diphosphate + His-tRNA(His) in the cytoplasm. histidyl-tRNA synthetase, encoded by HTS1.
- ATP + L-histidine + tRNA(His) -> AMP + diphosphate + His-tRNA(His) in the cytoplasm. histidyl-tRNA synthetase, encoded by HTS1.
- ATP + L-isoleucine + tRNA(Ile) -> AMP + diphosphate + Ile-tRNA(Ile) in the cytoplasm. isoleucyl-tRNA synthetase, encoded by ILS1.
- ATP + L-leucine + tRNA(Leu) -> AMP + diphosphate + Leu-tRNA(Leu) in the cytoplasm. leucyl-tRNA synthetase, encoded by CDC60.
- ATP + L-lysine + tRNA(Lys) -> AMP + diphosphate + Lys-tRNA(Lys) in the cytoplasm. lysyl-tRNA synthetase, encoded by KRS1.
- ATP + L-methionine + tRNA(Met) -> AMP + diphosphate + Met-tRNA(Met) in the cytoplasm. methionyl-tRNA synthetase, encoded by MES1.
- ATP + L-methionine + tRNA(Met) -> AMP + diphosphate + Met-tRNA(Met) in the cytoplasm. methionyl-tRNA synthetase, encoded by MSM1.
- ATP + L-phenylalanine + tRNA(Phe) -> AMP + diphosphate + Phe-tRNA(Phe) in the cytoplasm. phenylalanyl-tRNA synthetase, encoded by FRS2 and FRS1.
- ATP + L-proline + tRNA(Pro) -> AMP + diphosphate + Pro-tRNA(Pro) in the cytoplasm. prolyl-tRNA synthetase, encoded by YHR020W. model.S(601,719) curated (PR #222)
- ATP + L-serine + tRNA(Ser) -> AMP + diphosphate + Ser-tRNA(Ser) in the cytoplasm. seryl-tRNA synthetase, encoded by SES1 or DIA4.
- ATP + L-threonine + tRNA(Thr) -> AMP + diphosphate + Thr-tRNA(Thr) in the cytoplasm. threonyl-tRNA synthetase, encoded by THS1.
- ATP + L-tryptophan + tRNA(Trp) -> AMP + diphosphate + Trp-tRNA(Trp) in the cytoplasm. tryptophanyl-tRNA synthetase, encoded by WRS1.
- ATP + L-valine + tRNA(Val) -> AMP + diphosphate + Val-tRNA(Val) in the cytoplasm. valyl-tRNA synthetase, encoded by VAS1.
- ATP + L-valine + tRNA(Val) -> AMP + diphosphate + Val-tRNA(Val) in the cytoplasm. valyl-tRNA synthetase, encoded by VAS1.
- ATP + H2O + L-glutamyl-tRNA(Gln) + L-glutamine -> ADP + H+ + L-glutamate + phosphate + Gln-tRNA(Gln) in the cytoplasm. Glutamyl-tRNA(Gln) amidotransferase subunit B, mitochondrial (Glu-AdT subunit B) (EC 6.3.5.-) (Cytochrome c oxidase assembly factor PET112), encoded by PET112. added after new annotation (PR #142) | model.S(606,3523) curated (PR #222)
- H2O + Glycyl-tRNA(Ala) <-> H+ + L-glycine + tRNA(Ala) in the cytoplasm. D-aminoacyl-tRNA deacylase (DTD) (EC 3.1.1.96) (D-tyrosyl-tRNA(Tyr) deacylase) (Gly-tRNA(Ala) deacylase) (EC 3.1.1.-), encoded by DTD1. added after new annotation (PR #142) | model.S(601,3584) curated (PR #222)
- ATP + L-glycine + tRNA(Gly) -> AMP + diphosphate + Gly-tRNA(Gly) in the cytoplasm. glycyl-tRNA synthetase, encoded by GRS1 or GRS2.
- ATP + L-alanine + tRNA(Ala) -> Ala-tRNA(Ala) + AMP + diphosphate in the cytoplasm. alanyl-tRNA synthetase, encoded by ALA1.
- H2O + D-tyrosyl-tRNA(Tyr) <-> H+ + tRNA(Tyr) + D-tyrosine in the cytoplasm. D-aminoacyl-tRNA deacylase (DTD) (EC 3.1.1.96) (D-tyrosyl-tRNA(Tyr) deacylase) (Gly-tRNA(Ala) deacylase) (EC 3.1.1.-), encoded by DTD1. added after new annotation (PR #142)
- ATP + L-tyrosine + tRNA(Tyr) -> AMP + diphosphate + Tyr-tRNA(Tyr) in the cytoplasm. tyrosyl-tRNA synthetase, encoded by TYS1.